siroheme biosynthesis in an organism or community that the file does not name
Subsystem of sf301 (PaulineGHG/aucomana), a genome-scale metabolic model of an organism or community that the file does not name. It holds 4 reactions and 4 genes.

- S-adenosyl-L-methionine + uroporphyrinogen-III => H+ + S-adenosyl-L-homocysteine + precorrin-1 in the cytosol. uroporphyrinogen III methylase, encoded by (SF1432) or (SF3875) or (SF3488) or (SF3387).
- S-adenosyl-L-methionine + precorrin-1 => precorrin-2 + S-adenosyl-L-homocysteine in the cytosol. uroporphyrinogen III methylase, encoded by (SF3875) or (SF3387) or (SF1432) or (SF3488).
- NAD+ + precorrin-2 => 2 H+ + sirohydrochlorin + NADH in the cytosol. S-Adenosyl-L-methionine:uroporphyrin-III C-methyltransferase, encoded by SF3387.
- sirohydrochlorin + Fe2+ => 2 H+ + siroheme in the cytosol. S-Adenosyl-L-methionine:uroporphyrin-III C-methyltransferase, encoded by SF3387.

Genes: SF3387, SF3875, SF1432, SF3488